One subsystem of filtered-Reactions.tbl (DriesClose/Validation-PaRMMoSaHN), a genome-scale metabolic model of an organism or community that the file does not name: 17 reactions and 5 genes.

reaction | equation | compartment | EC | gene rule | PMID
Ethanol:NAD+ oxidoreductase | NAD + Ethanol <-> H+ + NADH + Acetaldehyde | cytosol | 1.1.1.1 | KDHFCO_12640 | -
Glycerol:NAD+ oxidoreductase | NAD + Glycerol <-> H+ + NADH + D-Glyceraldehyde | cytosol | 1.1.1.1 | KDHFCO_01455 or KDHFCO_01865 or KDHFCO_06540 or KDHFCO_10675 or KDHFCO_12640 | -
Retinol:NAD+ oxidoreductase | NAD + Retinol <-> H+ + NADH + Retinal | cytosol | 1.1.1.1 | KDHFCO_12640 | -
Propane-1,3-diol:NAD+ 1-oxidoreductase | H+ + NADH + Propanal <-> NAD + Optal | cytosol | 1.1.1.1 | KDHFCO_12640 | -
Phenylethylalcohol:NAD+ oxidoreductase | NAD + 2-phenylethanol <-> H+ + NADH + alpha-Tolualdehyde | cytosol | 1.1.1.1 | KDHFCO_12640 | -
4-Hydroxyphenylethanol:NAD+ oxidoreductase | NAD + Tyrosol <-> H+ + NADH + 4-Hydroxyphenylacetaldehyde | cytosol | 1.1.1.1 | KDHFCO_12640 | -
rxn03282 | NAD + 5beta-Cholestane-3alpha,7alpha,26-triol <-> H+ + NADH + 3alpha,7alpha-Dihydroxy-5beta-cholestan-26-al | cytosol | 1.1.1.1 | KDHFCO_12640 | -
3,4-Dihydroxyphenylethyleneglycol:NAD+ oxidoreductase | NAD + 3,4-Dihydroxyphenylethyleneglycol <-> H+ + NADH + 3,4-Dihydroxymandelaldehyde | cytosol | 1.1.1.1 | KDHFCO_12640 | -
3-Methylbutanol:NAD(P) oxidoreductase | NAD + Isoamyl alcohol <-> H+ + NADH + 3-Methylbutanal | cytosol | 1.1.1.1 | KDHFCO_12640 | -
1-hydroxymethylnaphthalene:NAD+ oxidoreductase | NAD + 1-Naphthalenemethanol <-> H+ + NADH + 1-Naphthaldehyde | cytosol | 1.1.1.1 | KDHFCO_12640 | -
(2-naphthyl)methanol:NAD+ oxidoreductase | NAD + (2-Naphthyl)methanol <-> H+ + NADH + 2-Naphthaldehyde | cytosol | 1.1.1.1 | KDHFCO_12640 | -
Trichloroethanol:NAD+ oxidoreductase | H+ + NADH + Chloral hydrate -> H2O + NAD + Trichloroethanol | cytosol | 1.1.1.1 | KDHFCO_12640 | -
alcophosphamide:NAD+ oxidoreductase | H+ + NADH + Aldophosphamide <-> NAD + Alcophosphamide | cytosol | 1.1.1.1 | KDHFCO_12640 | -
2-phenyl-1,3-propanediol monocarbamate:NAD+ oxidoreductase | NAD + 2-Phenyl-1,3-propanediol monocarbamate <-> H+ + NADH + 3-Carbamoyl-2-phenylpropionaldehyde | cytosol | 1.1.1.1 | KDHFCO_12640 | -
4-hydroxy-5-phenyltetrahydro-1,3-oxazin-2-one:NAD+ oxidoreductase | NAD + 4-Hydroxy-5-phenyltetrahydro-1,3-oxazin-2-one <-> H+ + NADH + 5-Phenyl-1,3-oxazinane-2,4-dione | cytosol | 1.1.1.1 | KDHFCO_12640 | -
trans-3-Chloro-2-propene-1-ol:NAD+ oxidoreductase | NAD + trans-3-Chloro-2-propene-1-ol <-> H+ + NADH + 3-Chloroallyl aldehyde | cytosol | 1.1.1.1 | KDHFCO_12640 | -
cis-3-Chloro-2-propene-1-ol:NAD+ oxidoreductase | NAD + cis-3-Chloro-2-propene-1-ol <-> H+ + NADH + cis-3-Chloroallyl aldehyde | cytosol | 1.1.1.1 | KDHFCO_12640 | -

Genes: KDHFCO_12640, KDHFCO_01455, KDHFCO_01865, KDHFCO_06540, KDHFCO_10675

Subsystem: pyruvate fermentation to ethanol II